One subsystem of Generated by homology with MetaCyc database (JunGeng/Microbiota-D3), a genome-scale metabolic model of Roseburia inulinivorans DSM 16841: 4 reactions and 6 genes.

1. mutarotase;galactose-1-epimerase;Aldose 1-epimerase;aldose-1-epimerase, EC 5.1.3.3
   beta-D-galactopyranose <-> alpha-D-galactopyranose  (system)
   Genes: LK408_RS07690 [WP_007890524.1] or LK408_RS03600 [WP_044928077.1]
   Rhea 28678

2. galactokinase, EC 2.7.1.6
   alpha-D-galactopyranose + ATP <-> ADP + alpha-D-galactose 1-phosphate + H+  (system)
   Genes: LK408_RS12465 [WP_044927598.1]
   Rhea 13556; KEGG R01092

3. UDP-glucose 4-epimerase;UDP-galactose 4-epimerase;UDP-D-glucose/UDP-D-galactose 4-epimerase;UDP-glucose-4-epimerase, EC 5.1.3.2
   UDP-alpha-D-glucose <-> UDP-alpha-D-galactose  (system)
   Genes: galE [WP_007889862.1]
   Rhea 22171; KEGG R00291

4. phosphoglucomutase;alpha-phosphoglucomutase, EC 5.4.2.2
   alpha-D-glucopyranose 1-phosphate <-> D-glucose-6-phosphate  (system)
   Genes: LK408_RS09940 [WP_007884728.1] or WP_044927942.1
   Rhea 23539; KEGG R00959

Genes: LK408_RS12465, LK408_RS07690, LK408_RS03600, galE, LK408_RS09940, WP_044927942.1

Subsystem: D-galactose degradation V (Leloir pathway)